Nucleotide interconversion in Staphylococcus aureus M0628
Subsystem of AGORA2 Staphylococcus aureus M0628, a genome-scale metabolic model of Staphylococcus aureus M0628, version 2.01. It holds 67 reactions and 30 genes.

- 2,3-cyclic UMP(1-) + Water → 3-UMP(2-) + proton in the cytosol. 2,3-Cyclic UMP 3-nucleotidohydrolase (EC 3.1.4.16), encoded by U5C_RS15560 or U5C_RS06230. MetaNetX MNXR34.
- 2,3-Cyclic CMP + Water → 3-cmp + proton in the cytosol. 2,3-Cyclic CMP 3-nucleotidohydrolase (EC 3.1.4.16), encoded by U5C_RS06230 or U5C_RS15560. MetaNetX MNXR35.
- 2,3-Cyclic AMP + Water → 3-AMP(2-) + proton in the cytosol. 2,3-Cyclic AMP 3-nucleotidohydrolase (EC 3.1.4.16), encoded by U5C_RS06230 or U5C_RS15560. MetaNetX MNXR36.
- 2,3-Cyclic GMP + Water → 3-GMP + proton in the cytosol. 2,3-Cyclic GMP 3-nucleotidohydrolase (EC 3.1.4.16), encoded by U5C_RS06230 or U5C_RS15560. MetaNetX MNXR37.
- AMP + ATP ⇌ 2 ADP in the cytosol. Adenylate Kinase (EC 2.7.4.3), encoded by 1158461.3.1693_17.peg. Rhea 12976; KEGG R00127; MetaNetX MNXR95450.
- AMP + triphosphate(5-) ⇌ ADP + Diphosphate in the cytosol. adenylate kinase (Inorganic triphosphate) (EC 2.7.4.3), encoded by U5C_RS12525. MetaNetX MNXR480.
- AMP + GTP ⇌ ADP + GDP in the cytosol. Adentylate Kinase (GTP) (EC 2.7.4.10, 2.7.4.4), encoded by 1158461.3.1693_17.peg. MetaNetX MNXR95452.
- ATP → 3,5-cyclic AMP(1-) + Diphosphate in the cytosol. Adenylate Cyclase (EC 4.6.1.1), encoded by U5C_RS06130 or U5C_RS06130. Rhea 15392; KEGG R00089; MetaNetX MNXR95444.
- ADPribose + Water → AMP + 2 proton + alpha-D-Ribose 5-phosphate in the cytosol. ADPribose Diphosphatase (EC 3.6.1.13), encoded by U5C_RS08565. MetaNetX MNXR95480.
- Water + adenosine 3,5-bismonophosphate(4-) → AMP + hydrogenphosphate in the cytosol. 3, 5-Bisphosphate Nucleotidase (EC 3.1.3.7, 3.1.3.97), no gene assigned. Rhea 10043; KEGG R00188; MetaNetX MNXR96321.
- ATP + Cytidine → ADP + CMP + proton in the cytosol. ATPcytidine 5-Phosphotransferase (EC 2.7.1.213, 2.7.1.48), encoded by U5C_RS09115. Rhea 24677; KEGG R00513; MetaNetX MNXR97041.
- Cytidine + GTP → CMP + GDP + proton in the cytosol. cytidine kinase (GTP) (EC 2.7.1.213, 2.7.1.48), encoded by U5C_RS09115. Rhea 28165; KEGG R00517; MetaNetX MNXR97042.
- ATP + CMP ⇌ ADP + CDP in the cytosol. Cytidylate Kinase (CMP) (EC 2.7.4.14, 2.7.4.25), encoded by U5C_RS08455. Rhea 11603; KEGG R00512; MetaNetX MNXR97047.
- AMP + CTP ⇌ ADP + CDP in the cytosol. adenylate kinase (CTP), encoded by 1158461.3.1693_17.peg.
- ATP + CDP ⇌ ADP + CTP in the cytosol. Nucleoside-Diphosphate Kinase (ATP:CDP) (EC 2.7.4.6), encoded by U5C_RS08415. Rhea 25240; KEGG R00570; MetaNetX MNXR101936.
- CTP + Reduced thioredoxin → dCTP + Water + Oxidized thioredoxin in the cytosol. ribonucleoside-triphosphate reductase (CTP) (EC 1.17.4.2), encoded by U5C_RS14425. KEGG R02022; MetaNetX MNXR104076.
- AMP + dCTP ⇌ ADP + dCDP in the cytosol. adenylate kinase (dCTP), encoded by 1158461.3.1693_17.peg.
- ATP + dCMP ⇌ ADP + dCDP in the cytosol. Cytidylate Kinase (dCMP) (EC 2.7.4.13, 2.7.4.14, 2.7.4.25), encoded by U5C_RS08455. Rhea 25097; KEGG R01665; MetaNetX MNXR97053.
- ATP + dCDP ⇌ ADP + dCTP in the cytosol. Nucleoside-Diphosphate Kinase (ATP:dCDP) (EC 2.7.4.6), encoded by U5C_RS08415. Rhea 27681; KEGG R02326; MetaNetX MNXR101939.
- CDP + Reduced thioredoxin → dCDP + Water + Oxidized thioredoxin in the cytosol. Ribonucleoside-Diphosphate Reductase (CDP) (EC 1.17.4.1), encoded by U5C_RS05255 and U5C_RS05245 and U5C_RS05250. KEGG R02024; MetaNetX MNXR104064.
- ATP + Deoxyuridine → ADP + dUMP + proton in the cytosol. Deoxyuridine Kinase (ATP:Deoxyuridine) (EC 2.7.1.145, 2.7.1.21), encoded by U5C_RS11995. Rhea 28209; KEGG R02099; MetaNetX MNXR97817.
- dUMP + 5,10-Methylenetetrahydrofolate → 7,8-Dihydrofolate + dTMP in the cytosol. Thymidylate Synthase (EC 2.1.1.45), encoded by 1158461.3.848_20.peg. KEGG R02101; MetaNetX MNXR104889.
- ATP + dTMP → ADP + dTDP in the cytosol. DTMP Kinase (EC 2.7.4.12, 2.7.4.13, 2.7.4.9), encoded by U5C_RS03990. Rhea 13520; KEGG R02094; MetaNetX MNXR97804.
- AMP + dTTP ⇌ ADP + dTDP in the cytosol. adenylate kinase (dTTP), encoded by 1158461.3.1693_17.peg.
- ATP + dTDP ⇌ ADP + dTTP in the cytosol. Nucleoside-Diphosphate Kinase (ATP:dTDP) (EC 2.7.4.6), encoded by U5C_RS08415. Rhea 27685; KEGG R02093; MetaNetX MNXR101937.
- Deoxyuridine + hydrogenphosphate ⇌ 2-Deoxy-D-ribose 1-phosphate + uracil in the cytosol. Deoxyuridine Phosphorylase (EC 2.4.2.1, 2.4.2.2, 2.4.2.3, 2.4.2.4), encoded by (U5C_RS12090 or U5C_RS15515) or U5C_RS12080. Rhea 22827; KEGG R02484; MetaNetX MNXR97818.
- Water + Inosine → Hypoxanthine + D-ribose in the cytosol. Inosine hydrolase (EC 3.2.2.8), encoded by U5C_RS16040. MetaNetX MNXR69281.
- ATP + GDP ⇌ ADP + GTP in the cytosol. Nucleoside-Diphosphate Kinase (ATP:GDP) (EC 2.7.4.6), encoded by U5C_RS08415. Rhea 27689; KEGG R00330; MetaNetX MNXR96119.
- ATP + UDP ⇌ ADP + UTP in the cytosol. Nucleoside-Diphosphate Kinase (ATP:UDP) (EC 2.7.4.6), encoded by 1158461.3.889_16.peg. Rhea 25101; KEGG R00156; MetaNetX MNXR101935.
- ATP + Ammonium + UTP → ADP + CTP + 2 proton + hydrogenphosphate in the cytosol. CTP Synthase (NH3) (EC 6.3.4.2), encoded by U5C_RS12035. Rhea 16600; KEGG R00571; MetaNetX MNXR96944.
- Cytidine + UTP → CMP + proton + UDP in the cytosol. UTPcytidine 5-phosphotransferase (EC 2.7.1.48), encoded by U5C_RS09115. MetaNetX MNXR73672.
- Reduced thioredoxin + UTP → dUTP + Water + Oxidized thioredoxin in the cytosol. ribonucleoside-triphosphate reductase (UTP) (EC 1.17.4.2), encoded by U5C_RS14425. KEGG R02023; MetaNetX MNXR104079.
- AMP + dUTP ⇌ ADP + dUDP in the cytosol. adenylate kinase (dUTP), encoded by 1158461.3.1693_17.peg.
- ATP + dUDP ⇌ ADP + dUTP in the cytosol. Nucleoside-Diphosphate Kinase (ATP:dUDP) (EC 2.7.4.6), encoded by U5C_RS08415. Rhea 28585; KEGG R02331; MetaNetX MNXR101938.
- AMP + UTP ⇌ ADP + UDP in the cytosol. Uridine triphosphate:AMP phosphotransferase (EC 2.7.4.10), encoded by 1158461.3.1693_17.peg. MetaNetX MNXR73615.
- AMP + Water → Adenosine + hydrogenphosphate in the cytosol. 5-Nucleotidase (AMP) (EC 3.1.3.5), encoded by U5C_RS15020. Rhea 29378; KEGG R00183; MetaNetX MNXR102037.
- Adenosine + hydrogenphosphate ⇌ Adenine + alpha-D-Ribose 1-phosphate in the cytosol. Purine-Nucleoside Phosphorylase (Adenosine) (EC 2.4.2.1), encoded by U5C_RS12090 or U5C_RS15515. Rhea 27645; KEGG R01561; MetaNetX MNXR103343.
- hydrogenphosphate + xanthosine ⇌ alpha-D-Ribose 1-phosphate + Xanthine in the cytosol. Purine-Nucleoside Phosphorylase (Xanthosine) (EC 2.4.2.-, 2.4.2.1), encoded by U5C_RS12090 or U5C_RS15515. Rhea 27641; KEGG R02297; MetaNetX MNXR103349.
- ADP + Reduced thioredoxin → dADP + Water + Oxidized thioredoxin in the cytosol. Ribonucleoside-Diphosphate Reductase (ADP) (EC 1.17.4.1), encoded by U5C_RS05255 and U5C_RS05245 and U5C_RS05250. KEGG R02017; MetaNetX MNXR104060.
- AMP + dATP ⇌ ADP + dADP in the cytosol. adenylate kinase (dATP), encoded by 1158461.3.1693_17.peg.
- dATP + GMP ⇌ dADP + GDP in the cytosol. guanylate kinase (GMPdATP) (EC 2.7.4.8), encoded by U5C_RS07145. MetaNetX MNXR69139.
- ATP + dADP ⇌ ADP + dATP in the cytosol. Nucleoside-Diphosphate Kinase (ATP:dADP) (EC 2.7.4.6), encoded by U5C_RS08415. Rhea 27677; KEGG R01137; MetaNetX MNXR101940.
- ATP + dAMP(2-) ⇌ ADP + dADP in the cytosol. ATP:AMP Phosphotransferase Ec:2.7.4.11, encoded by U5C_RS12525. MetaNetX MNXR68634.
- GDP + Reduced thioredoxin → dGDP + Water + Oxidized thioredoxin in the cytosol. Ribonucleoside-Diphosphate Reductase (GDP) (EC 1.17.4.1), encoded by U5C_RS05255 and U5C_RS05245 and U5C_RS05250. KEGG R02019; MetaNetX MNXR104062.
- AMP + dGTP ⇌ ADP + dGDP in the cytosol. adenylate kinase (dGTP), encoded by 1158461.3.1693_17.peg.
- ATP + dGMP ⇌ ADP + dGDP in the cytosol. Deoxyguanylate Kinase (dGMP:ATP) (EC 2.7.4.12, 2.7.4.13, 2.7.4.8), encoded by U5C_RS07145. Rhea 12700; KEGG R02090; MetaNetX MNXR97320.
- ATP + dGDP ⇌ ADP + dGTP in the cytosol. Nucleoside-Diphosphate Kinase (ATP:dGDP) (EC 2.7.4.6), encoded by U5C_RS08415. Rhea 27693; KEGG R01857; MetaNetX MNXR96118.
- Reduced thioredoxin + UDP → dUDP + Water + Oxidized thioredoxin in the cytosol. Ribonucleoside-Diphosphate Reductase (UDP) (EC 1.17.4.1), encoded by U5C_RS05250 and U5C_RS05245 and U5C_RS05255. KEGG R02018; MetaNetX MNXR104066.
- ATP + Reduced thioredoxin → dATP + Water + Oxidized thioredoxin in the cytosol. ribonucleoside-triphosphate reductase (ATP) (EC 1.17.4.2), encoded by U5C_RS14425. KEGG R02014; MetaNetX MNXR104070.
- GTP + Reduced thioredoxin → dGTP + Water + Oxidized thioredoxin in the cytosol. ribonucleoside-triphosphate reductase (GTP) (EC 1.17.4.2), encoded by U5C_RS14425. KEGG R02020; MetaNetX MNXR104073.
- ATP + Thymidine → ADP + dTMP + proton in the cytosol. Thymidine Kinase (ATP:Thymidine) (EC 2.7.1.145, 2.7.1.21), encoded by U5C_RS11995. KEGG R01567; MetaNetX MNXR104885.
- ATP + UMP → ADP + UDP in the cytosol. uridylate kinase (UMP) (EC 2.7.4.22), no gene assigned.
- L-aspartate + GTP + IMP → N6-(1,2-Dicarboxyethyl)-AMP + GDP + 2 proton + hydrogenphosphate in the cytosol. Adenylosuccinate Synthase (EC 6.3.4.4), encoded by 1158461.3.2193.peg. Rhea 15756; KEGG R01135; MetaNetX MNXR95495.
- Cytidine + ITP(3-) → CMP + proton + IDP(3-) in the cytosol. ITPcytidine 5-phosphotransferase (EC 2.7.4.14), encoded by U5C_RS08455. MetaNetX MNXR73711.
- ATP + IDP(3-) ⇌ ADP + ITP(3-) in the cytosol. Nucleoside-Diphosphate Kinase (ATP:IDP) (EC 2.7.4.6), encoded by U5C_RS08415. Rhea 30350; KEGG R00722; MetaNetX MNXR101941.
- ATP + 2-deoxyadenosine → ADP + dAMP(2-) + proton in the cytosol. Deoxyadenosine Kinase (EC 2.7.1.145, 2.7.1.74, 2.7.1.76), encoded by (U5C_RS04400 or U5C_RS04395) and (U5C_RS04395 or U5C_RS04400). Rhea 23455; KEGG R02089; MetaNetX MNXR97079.
- dAMP(2-) + Water → 2-deoxyadenosine + hydrogenphosphate in the cytosol. 5-Nucleotidase (dAMP) (EC 3.1.3.5, 3.1.3.89), encoded by U5C_RS15020. Rhea 29374; KEGG R02088; MetaNetX MNXR102036.
- ATP + GMP ⇌ ADP + GDP in the cytosol. Guanylate Kinase (GMP:ATP) (EC 2.7.4.8), encoded by U5C_RS07145. Rhea 20783; KEGG R00332; MetaNetX MNXR100144.
- GMP + 2 proton + Nicotinamide adenine dinucleotide phosphate - reduced → IMP + Nicotinamide adenine dinucleotide phosphate + Ammonium in the cytosol. GMP Reductase (EC 1.7.1.7), encoded by 1158461.3.761.peg. Rhea 17188; KEGG R01134; MetaNetX MNXR100382.
- Water + IMP + Nicotinamide adenine dinucleotide → proton + Nicotinamide adenine dinucleotide - reduced + Xanthosine 5-phosphate in the cytosol. IMP Dehydrogenase (EC 1.1.1.205), encoded by 1158461.3.2557_21.peg. Rhea 11711; KEGG R01130; MetaNetX MNXR100830.
- ATP + L-glutamine + Water + Xanthosine 5-phosphate → AMP + L-glutamate + GMP + 2 proton + Diphosphate in the cytosol. GMP Synthase (EC 6.3.5.2), encoded by 1158461.3.2556_17.peg. Rhea 11683; KEGG R01231; MetaNetX MNXR100384.
- GMP + Water → Guanosine + hydrogenphosphate in the cytosol. 5-Nucleotidase (GMP) (EC 3.1.3.5), encoded by U5C_RS15020. Rhea 27717; KEGG R01227; MetaNetX MNXR100381.
- Guanosine + Water → Guanine + D-ribose in the cytosol. Guanosine ribohydrolase (EC 3.2.2.1), encoded by U5C_RS16040. MetaNetX MNXR69180.
- Water + Xanthosine 5-phosphate → hydrogenphosphate + xanthosine in the cytosol. 5-Nucleotidase (XMP) (EC 3.1.3.5), encoded by U5C_RS15020. Rhea 28533; KEGG R02719; MetaNetX MNXR102029.
- Water + xanthosine → D-ribose + Xanthine in the cytosol. Xanthosine hydrolase (EC 3.2.2.8), encoded by U5C_RS16040. MetaNetX MNXR70077.
- dGMP + Water → Deoxyguanosine + hydrogenphosphate in the cytosol. 5-Nucleotidase (dGMP) (EC 3.1.3.5, 3.1.3.89), encoded by U5C_RS15020. Rhea 29382; KEGG R01968; MetaNetX MNXR102038.
- ATP + Deoxyguanosine → ADP + dGMP + proton in the cytosol. ATP:Deoxyguanosine 5-Phosphotransferase (EC 2.7.1.113), encoded by (U5C_RS04400 or U5C_RS04395) and (U5C_RS04395 or U5C_RS04400). MetaNetX MNXR1527.

Genes: U5C_RS15560, U5C_RS06230, 1158461.3.1693_17.peg, U5C_RS12525, U5C_RS06130, U5C_RS08565, 1158461.3.2193.peg, U5C_RS12035, U5C_RS09115, U5C_RS08455, U5C_RS04400, U5C_RS04395, U5C_RS07145, U5C_RS03990, U5C_RS11995, U5C_RS12090, U5C_RS15515, U5C_RS12080, 1158461.3.761.peg, 1158461.3.2556_17.peg, U5C_RS16040, 1158461.3.2557_21.peg, U5C_RS08415, 1158461.3.889_16.peg, U5C_RS15020, U5C_RS05255, U5C_RS05245, U5C_RS05250, U5C_RS14425, 1158461.3.848_20.peg